biotin biosynthesis I in an organism or community that the file does not name
Subsystem of Pseudomonas_E_iridis_S37_bc32__testmultiplegenomes_RAST_fbamodel_SEED_model (TheMEMOLab/SalmonMicrobialGenomeAtlas_SMGA), a genome-scale metabolic model of an organism or community that the file does not name. It holds 8 reactions and 11 genes.
The model file names no subsystems; reactions are grouped by the subsystem or pathway that their identifiers have in BiGG, VMH, KEGG or MetaCyc, so a group may be only a fragment of its pathway.

- Malonyl-acyl-carrierprotein- + Malonyl-acp-methyl-ester <=> CO2 + ACP + 3-Ketoglutaryl-ACP-methyl-ester in the cytosol_0. 3 oxo glutaryl acp methyl ester synthase, encoded by Pseudomonas_E_iridis_S37_bc32__testmultiplegenomes.RAST.CDS.756 or Pseudomonas_E_iridis_S37_bc32__testmultiplegenomes.RAST.CDS.4515 or (Pseudomonas_E_iridis_S37_bc32__testmultiplegenomes.RAST.CDS.821 or Pseudomonas_E_iridis_S37_bc32__testmultiplegenomes.RAST.CDS.934) or Pseudomonas_E_iridis_S37_bc32__testmultiplegenomes.RAST.CDS.4512 or Pseudomonas_E_iridis_S37_bc32__testmultiplegenomes.RAST.CDS.4496.
- NADPH + H+ + 3-Ketoglutaryl-ACP-methyl-ester <=> NADP + 3-Hydroxyglutaryl-ACP-methyl-ester in the cytosol_0. 3-oxo-glutaryl-[acp] methyl ester reductase (EC 1.1.1.100), encoded by Pseudomonas_E_iridis_S37_bc32__testmultiplegenomes.RAST.CDS.4514 or Pseudomonas_E_iridis_S37_bc32__testmultiplegenomes.RAST.CDS.819.
- 3-Hydroxyglutaryl-ACP-methyl-ester => H2O + Enoylglutaryl-ACP-methyl-esters in the cytosol_0. RXN-11477 (EC 4.2.1.59), encoded by Pseudomonas_E_iridis_S37_bc32__testmultiplegenomes.RAST.CDS.3795.
- NADPH + H+ + Enoylglutaryl-ACP-methyl-esters <=> NADP + Glutaryl-ACP-methyl-esters in the cytosol_0. RXN-11478 (EC 1.3.1.10), encoded by Pseudomonas_E_iridis_S37_bc32__testmultiplegenomes.RAST.CDS.2529.
- Malonyl-acyl-carrierprotein- + Glutaryl-ACP-methyl-esters => CO2 + ACP + 3-Ketopimeloyl-ACP-methyl-esters in the cytosol_0. RXN-11479 (EC 2.3.1.41), encoded by Pseudomonas_E_iridis_S37_bc32__testmultiplegenomes.RAST.CDS.756 or Pseudomonas_E_iridis_S37_bc32__testmultiplegenomes.RAST.CDS.4512 or Pseudomonas_E_iridis_S37_bc32__testmultiplegenomes.RAST.CDS.4496 or Pseudomonas_E_iridis_S37_bc32__testmultiplegenomes.RAST.CDS.4515.
- NADPH + H+ + 3-Ketopimeloyl-ACP-methyl-esters <=> NADP + 3-hydroxypimeloyl-ACP-methyl-esters in the cytosol_0. 3-oxo-pimeloyl-[acp] methyl ester reductase (EC 1.1.1.100), encoded by Pseudomonas_E_iridis_S37_bc32__testmultiplegenomes.RAST.CDS.4514 or Pseudomonas_E_iridis_S37_bc32__testmultiplegenomes.RAST.CDS.819.
- 3-hydroxypimeloyl-ACP-methyl-esters => H2O + Enoylpimeloyl-ACP-methyl-esters in the cytosol_0. RXN-11481 (EC 4.2.1.59), encoded by Pseudomonas_E_iridis_S37_bc32__testmultiplegenomes.RAST.CDS.3795.
- 2 S-Adenosyl-L-methionine + L-Cysteine + Dethiobiotin => L-Alanine + 2 L-Methionine + BIOT + 2 5'-Deoxyadenosine in the cytosol_0. biotin synthase (EC 2.8.1.6), encoded by Pseudomonas_E_iridis_S37_bc32__testmultiplegenomes.RAST.CDS.5546.